1163740.3 (emmamglass/PATHGENN): Transport
Organism: Helicobacter pylori Shi112
44 reactions.
The model file names no subsystems; reactions are grouped by the subsystem or pathway that their identifiers have in BiGG, VMH, KEGG or MetaCyc, so a group may be only a fragment of its pathway.

1. Nitrite Reductase (rxn13734_c), EC 1.7.2.2
   H+ [extracellular] + Nitrite [extracellular] + 3 methymenaquinol 7 [extracellular] <=> 3 methylmenaquinone 7 [cytosol] + 2 H2O [cytosol] + NH3 [cytosol]

2. Tetrathionate Reductase (rxn13752_c)
   Tetrathionate [extracellular] + methymenaquinol 7 [extracellular] <=> 2 H2S2O3 [cytosol] + methylmenaquinone 7 [cytosol]

3. Tetrathionate Reductase (rxn30534_c)
   Tetrathionate [extracellular] + Ubiquinol-8 [extracellular] <=> 2 H2S2O3 [cytosol] + Ubiquinone-8 [cytosol]

4. Co(III) Reductase: S. oneidensis (rxn13679_c)
   methymenaquinol 7 [extracellular] + 2 Co3+ [extracellular] <=> 2 H+ [cytosol] + 2 Co2+ [cytosol] + methylmenaquinone 7 [cytosol]

5. cobalt (Co+2) transport out via proton antiport (periplasm) (rxn08240_c)
   H+ [extracellular] + Co2+ [extracellular] <=> H+ [cytosol] + Co2+ [cytosol]

6. Manganese oxide reductase (rxn13724_c)
   2 H+ [extracellular] + methymenaquinol 7 [extracellular] + Manganese(IV) oxide [extracellular] <=> 2 H2O [cytosol] + Mn2+ [cytosol] + methylmenaquinone 7 [cytosol]

7. manganese transport in via proton symport (rxn05618_c), EC 2.A.55.-.-
   Mn2+ [extracellular] + H+ [extracellular] <=> Mn2+ [cytosol] + H+ [cytosol]

8. magnesium (Mg+2) transport in/out via proton antiport (periplasm) (rxn08921_c)
   Mg [extracellular] + 2 H+ [extracellular] <=> 2 H+ [cytosol] + Mg [cytosol]

9. Light_rxn_2 (rxn31585_c)
   3 Phosphate [extracellular] + 3 ADP [cytosol] + 14 H+ [extracellular] <=> 3 H2O [cytosol] + 3 ATP [cytosol] + 11 H+ [cytosol]

10. D-Glucose 6-phosphate transport via proton symport (rxn12575_c)
   D-glucose-6-phosphate [extracellular] + H+ [extracellular] <=> H+ [cytosol] + D-glucose-6-phosphate [cytosol]

11. Glucose-6-phosphate transport via phosphate antiport (rxn05563_c)
   D-glucose-6-phosphate [extracellular] + 2 Phosphate [extracellular] <=> 2 Phosphate [cytosol] + D-glucose-6-phosphate [cytosol]

12. Transport of dethiobiotin, mitochondrial (rxn13121_c)
   Dethiobiotin [extracellular] <=> Dethiobiotin [cytosol]

13. Mitochondrial thiamine pyrophosphate carrier 1 (rxn13096_c)
   TPP [extracellular] <=> TPP [cytosol]

14. - (rxn33818_c)
   CoproporphyrinogenIII [extracellular] <=> CoproporphyrinogenIII [cytosol]

15. Nitrate reductase (Ubiquinol-8) (rxn13862_c)
   Nitrate [extracellular] + Ubiquinol-8 [extracellular] + 2 H+ [extracellular] <=> H2O [cytosol] + 2 H+ [cytosol] + Nitrite [cytosol] + Q [cytosol]

16. 3-Methyl-2-oxopentanoate transport, diffusion, mitochondrial (rxn09798_c)
   3MOP [extracellular] <=> 3MOP [cytosol]

17. Squalene-2,3-epoxide endoplamic reticular transport (rxn09640_c)
   Squalene 2,3-oxide [extracellular] <=> Squalene 2,3-oxide [cytosol]

18. Cotransport of L-histidine and H+ (rxn44825_c)
   2 L-Histidine [extracellular] + 2 H+ [extracellular] <=> 2 H+ [cytosol] + 2 L-Histidine [cytosol]

19. 3-methyl-2-oxobutanoate transport, diffusion (rxn34138_c)
   3-Methyl-2-oxobutanoate [extracellular] <=> 3-Methyl-2-oxobutanoate [cytosol]

20. calcium transport in/out via proton antiporter (rxn05514_c), EC 2.A.19.-.-
   Ca2+ [extracellular] + H+ [extracellular] <=> Ca2+ [cytosol] + H+ [cytosol]

21. Chloride/Proton Antiport (rxn08233_c)
   2 Cl- [extracellular] + H+ [extracellular] <=> H+ [cytosol] + 2 Cl- [cytosol]

22. glycerophoglycerol transport via diffusion (extracellular to periplasm) (rxn08562_c)
   Glycerophosphoglycerol [extracellular] <=> Glycerophosphoglycerol [cytosol]

23. electrogenic potassium:proton antiport (rxn41398_c)
   2 H+ [extracellular] + K+ [extracellular] <=> 2 H+ [cytosol] + K+ [cytosol]

24. sodium proton antiporter (H:NA is 1.5) (periplasm) (rxn08982_c)
   3 H+ [extracellular] + 2 Na+ [extracellular] <=> 3 H+ [cytosol] + 2 Na+ [cytosol]

25. aspartate-glutamate peroxisomal shuttle (rxn09865_c)
   L-Glutamate [extracellular] + L-Aspartate [extracellular] <=> L-Glutamate [cytosol] + L-Aspartate [cytosol]

26. - (rxn32502_c)
   L-Glutamate [extracellular] + L-Proline [extracellular] <=> L-Glutamate [cytosol] + L-Proline [cytosol]

27. Cotransport of L-phenylalanine and H+ (rxn40745_c)
   2 L-Phenylalanine [extracellular] + 2 H+ [extracellular] <=> 2 L-Phenylalanine [cytosol] + 2 H+ [cytosol]

28. Cotransport of L-leucine and H+ (rxn46214_c)
   2 H+ [extracellular] + 2 L-Leucine [extracellular] <=> 2 H+ [cytosol] + 2 L-Leucine [cytosol]

29. Ferric Iron Updtake (Oxidizing), Plasma Membrane (rxn34424_c)
   O2 [extracellular] + 4 H+ [extracellular] + 4 Fe2+ [extracellular] <=> 2 H2O [cytosol] + 4 fe3 [cytosol]

30. Cotransport of L-serine and H+ (rxn42988_c)
   2 L-Serine [extracellular] + 2 H+ [extracellular] <=> 2 L-Serine [cytosol] + 2 H+ [cytosol]

31. Trans-Rxnbwi-115637.Ce.Maizeexp.Thr_Thr (rxn05300_c)
   H+ [extracellular] + L-Threonine [extracellular] <=> H+ [cytosol] + L-Threonine [cytosol]

32. Cotransport of L-methionine and H+ (rxn47471_c)
   2 L-Methionine [extracellular] + 2 H+ [extracellular] <=> 2 L-Methionine [cytosol] + 2 H+ [cytosol]

33. L-tyrosine transport via diffusion (extracellular to periplasm) (rxn09339_c)
   L-Tyrosine [extracellular] <=> L-Tyrosine [cytosol]

34. Cotransport of L-alanine and H+ (rxn47859_c)
   2 L-Alanine [extracellular] + 2 H+ [extracellular] <=> 2 L-Alanine [cytosol] + 2 H+ [cytosol]

35. D-Glucose Transport Via Pep:Pyr Pts (rxn05226_c)
   D-Glucose [extracellular] + Phosphoenolpyruvate [cytosol] => Pyruvate [cytosol] + D-glucose-6-phosphate [cytosol]

36. Trans-Rxnbwi-115637.Ce.Maizeexp.Trp_Trp (rxn05663_c), EC 2.A.3.1.-
   L-Tryptophan [extracellular] + H+ [extracellular] <=> L-Tryptophan [cytosol] + H+ [cytosol]

37. L-lysine transport via diffusion (extracellular to periplasm) (rxn08856_c)
   L-Lysine [extracellular] <=> L-Lysine [cytosol]

38. Asparagine/Na+ symporter (rxn34491_c)
   L-Asparagine [extracellular] + Na+ [extracellular] <=> L-Asparagine [cytosol] + Na+ [cytosol]

39. Trans-Rxnavi-26568.Ce (rxn05468_c)
   O2 [extracellular] <=> O2 [cytosol]

40. Trans-Rxnbwi-115637.Ce.Maizeexp.Ile_Ile (rxn05244_c)
   H+ [extracellular] + L-Isoleucine [extracellular] <=> H+ [cytosol] + L-Isoleucine [cytosol]

41. sodium independent glutamine/arginine exchange (rxn27379_c)
   L-Arginine [extracellular] + L-Glutamine [extracellular] <=> L-Arginine [cytosol] + L-Glutamine [cytosol]

42. Cotransport of L-cysteine and H+ (rxn47074_c)
   2 H+ [extracellular] + 2 L-Cysteine [extracellular] <=> 2 H+ [cytosol] + 2 L-Cysteine [cytosol]

43. Cotransport of L-glycine and H+ (rxn42058_c)
   2 Glycine [extracellular] + 2 H+ [extracellular] <=> 2 Glycine [cytosol] + 2 H+ [cytosol]

44. Trans-Rxnbwi-115362.Ce.Maizeexp.Val_Val (rxn05245_c)
   L-Valine [extracellular] <=> L-Valine [cytosol]